One subsystem of R_gnavus (DriesClose/Validation-PaRMMoSaHN), a genome-scale metabolic model of an organism or community that the file does not name: 36 reactions and 13 genes.

1. Ethanol:NAD+ oxidoreductase, EC 1.1.1.1
   NAD + Ethanol <-> H+ + NADH + Acetaldehyde  (cytosol)
   Genes: BPNJPA_00800

2. Glycerol:NAD+ oxidoreductase, EC 1.1.1.1
   NAD + Glycerol <-> H+ + NADH + D-Glyceraldehyde  (cytosol)
   Genes: BPNJPA_00280 or BPNJPA_00800 or BPNJPA_09320 or BPNJPA_12300

3. Retinol:NAD+ oxidoreductase, EC 1.1.1.1
   NAD + Retinol <-> H+ + NADH + Retinal  (cytosol)
   Genes: BPNJPA_00800

4. Propane-1,3-diol:NAD+ 1-oxidoreductase, EC 1.1.1.1
   H+ + NADH + Propanal <-> NAD + Optal  (cytosol)
   Genes: BPNJPA_00800 or BPNJPA_01710 or BPNJPA_07535 or BPNJPA_09015 or BPNJPA_12475

5. Phenylethylalcohol:NAD+ oxidoreductase, EC 1.1.1.1
   NAD + 2-phenylethanol <-> H+ + NADH + alpha-Tolualdehyde  (cytosol)
   Genes: BPNJPA_00800

6. 4-Hydroxyphenylethanol:NAD+ oxidoreductase, EC 1.1.1.1
   NAD + Tyrosol <-> H+ + NADH + 4-Hydroxyphenylacetaldehyde  (cytosol)
   Genes: BPNJPA_00800

7. rxn03282, EC 1.1.1.1
   NAD + 5beta-Cholestane-3alpha,7alpha,26-triol <-> H+ + NADH + 3alpha,7alpha-Dihydroxy-5beta-cholestan-26-al  (cytosol)
   Genes: BPNJPA_00800

8. 3,4-Dihydroxyphenylethyleneglycol:NAD+ oxidoreductase, EC 1.1.1.1
   NAD + 3,4-Dihydroxyphenylethyleneglycol <-> H+ + NADH + 3,4-Dihydroxymandelaldehyde  (cytosol)
   Genes: BPNJPA_00800

9. 3-Methylbutanol:NAD(P) oxidoreductase, EC 1.1.1.1
   NAD + Isoamyl alcohol <-> H+ + NADH + 3-Methylbutanal  (cytosol)
   Genes: BPNJPA_00800

10. 1-hydroxymethylnaphthalene:NAD+ oxidoreductase, EC 1.1.1.1
   NAD + 1-Naphthalenemethanol <-> H+ + NADH + 1-Naphthaldehyde  (cytosol)
   Genes: BPNJPA_00800

11. (2-naphthyl)methanol:NAD+ oxidoreductase, EC 1.1.1.1
   NAD + (2-Naphthyl)methanol <-> H+ + NADH + 2-Naphthaldehyde  (cytosol)
   Genes: BPNJPA_00800

12. Trichloroethanol:NAD+ oxidoreductase, EC 1.1.1.1
   H+ + NADH + Chloral hydrate -> H2O + NAD + Trichloroethanol  (cytosol)
   Genes: BPNJPA_00800

13. alcophosphamide:NAD+ oxidoreductase, EC 1.1.1.1
   H+ + NADH + Aldophosphamide <-> NAD + Alcophosphamide  (cytosol)
   Genes: BPNJPA_00800

14. 2-phenyl-1,3-propanediol monocarbamate:NAD+ oxidoreductase, EC 1.1.1.1
   NAD + 2-Phenyl-1,3-propanediol monocarbamate <-> H+ + NADH + 3-Carbamoyl-2-phenylpropionaldehyde  (cytosol)
   Genes: BPNJPA_00800

15. 4-hydroxy-5-phenyltetrahydro-1,3-oxazin-2-one:NAD+ oxidoreductase, EC 1.1.1.1
   NAD + 4-Hydroxy-5-phenyltetrahydro-1,3-oxazin-2-one <-> H+ + NADH + 5-Phenyl-1,3-oxazinane-2,4-dione  (cytosol)
   Genes: BPNJPA_00800

16. trans-3-Chloro-2-propene-1-ol:NAD+ oxidoreductase, EC 1.1.1.1
   NAD + trans-3-Chloro-2-propene-1-ol <-> H+ + NADH + 3-Chloroallyl aldehyde  (cytosol)
   Genes: BPNJPA_00800

17. cis-3-Chloro-2-propene-1-ol:NAD+ oxidoreductase, EC 1.1.1.1
   NAD + cis-3-Chloro-2-propene-1-ol <-> H+ + NADH + cis-3-Chloroallyl aldehyde  (cytosol)
   Genes: BPNJPA_00800

18. (R)-2,3-Dihydroxy-3-methylbutanoate:NADP+ oxidoreductase (isomerizing), EC 1.1.1.86, 1.1.1.89
   NADP + (2R)-2,3-dihydroxy-3-methylbutanoate <-> H+ + NADPH + (2S)-2-hydroxy-2-methyl-3-oxobutanoate  (cytosol)
   Genes: BPNJPA_06410

19. (S)-2-Acetolactate pyruvate-lyase (carboxylating), EC 2.2.1.6, 4.1.3.18
   TPP + (2S)-2-hydroxy-2-methyl-3-oxobutanoate <-> Pyruvate + 2-Hydroxyethyl-ThPP  (cytosol)
   Genes: BPNJPA_04755 or BPNJPA_09125

20. pyruvate:pyruvate acetaldehydetransferase (decarboxylating), EC 2.2.1.6, 4.1.3.18
   H+ + 2 Pyruvate -> CO2 + ALCTT  (cytosol)
   Genes: BPNJPA_04755 or BPNJPA_09125

21. 2-Acetolactate pyruvate-lyase (carboxylating), EC 2.2.1.6, 4.1.3.18
   ALCTT + TPP <-> Pyruvate + 2-Hydroxyethyl-ThPP  (cytosol)
   Genes: BPNJPA_04755 or BPNJPA_09125

22. pyruvate:thiamin diphosphate acetaldehydetransferase (decarboxylating), EC 2.2.1.6, 4.1.3.18
   H+ + Pyruvate + TPP -> CO2 + 2-Hydroxyethyl-ThPP  (cytosol)
   Genes: BPNJPA_04755 or BPNJPA_09125

23. (S)-2-Aceto-2-hydroxybutanoate pyruvate-lyase (carboxylating), EC 2.2.1.6, 4.1.3.18
   2-Hydroxyethyl-ThPP + 2-Oxobutyrate <-> TPP + 2-Aceto-2-hydroxybutanoate  (cytosol)
   Genes: BPNJPA_04755 or BPNJPA_09125

24. (S)-2-Aceto-2-hydroxybutanoate:NADP+ oxidoreductase (isomerizing), EC 1.1.1.86, 1.1.1.89
   2-Aceto-2-hydroxybutanoate <-> (R)-3-Hydroxy-3-methyl-2-oxopentanoate  (cytosol)
   Genes: BPNJPA_06410

25. (R)-2,3-Dihydroxy-3-methylpentanoate:NADP+ oxidoreductase (isomerizing), EC 1.1.1.86, 1.1.1.89
   NADP + 2,3-Dihydroxy-3-methylvalerate <-> H+ + NADPH + (R)-3-Hydroxy-3-methyl-2-oxopentanoate  (cytosol)
   Genes: BPNJPA_06410

26. ketol-acid reductoisomerase (2-Acetolactate), EC 1.1.1.86, 1.1.1.89
   H+ + NADPH + 2-Aceto-2-hydroxybutanoate <-> NADP + 2,3-Dihydroxy-3-methylvalerate  (cytosol)
   Genes: BPNJPA_06410

27. (R)-2,3-Dihydroxy-3-methylpentanoate hydro-lyase, EC 4.2.1.9
   2,3-Dihydroxy-3-methylvalerate -> H2O + 3MOP  (cytosol)
   Genes: BPNJPA_06200 or BPNJPA_09130

28. (3S)-3-Methyl-2-oxopentanoate carboxy-lyase, EC 4.1.1.72
   H+ + 3MOP -> CO2 + 2-Methylbutanal  (cytosol)

29. dihydroxy-acid dehydratase (2,3-dihydroxy-3-methylpentanoate), EC 4.2.1.9
   2,3-Dihydroxy-3-methylvalerate -> H2O + (R)-2-Oxo-3-methylpentanoate  (cytosol)
   Genes: BPNJPA_06200 or BPNJPA_09130

30. pyruvate:2-oxobutanoate acetaldehydetransferase (decarboxylating), EC 2.2.1.6, 4.1.3.18
   H+ + Pyruvate + 2-Oxobutyrate -> CO2 + 2-Aceto-2-hydroxybutanoate  (cytosol)
   Genes: BPNJPA_04755 or BPNJPA_09125

31. pyruvate:pyruvate acetaldehydetransferase (decarboxylating), EC 2.2.1.6, 4.1.3.18
   H+ + 2 Pyruvate -> CO2 + (2S)-2-hydroxy-2-methyl-3-oxobutanoate  (cytosol)
   Genes: BPNJPA_04755 or BPNJPA_09125

32. (S)-2-Acetolactate methylmutase, EC 1.1.1.86, 1.1.1.89
   (2S)-2-hydroxy-2-methyl-3-oxobutanoate <-> 2-Oxo-3-hydroxyisovalerate  (cytosol)
   Genes: BPNJPA_06410

33. (R)-2,3-Dihydroxy-3-methylbutanoate:NADP+ oxidoreductase (isomerizing), EC 1.1.1.86, 1.1.1.89
   NADP + 2,3-Dihydroxy-isovalerate <-> H+ + NADPH + 2-Oxo-3-hydroxyisovalerate  (cytosol)
   Genes: BPNJPA_06410

34. 2,3-Dihydroxy-3-methylbutanoate:NADP+ oxidoreductase (isomerizing), EC 1.1.1.86, 1.1.1.89
   H+ + ALCTT + NADPH -> NADP + 2,3-Dihydroxy-isovalerate  (cytosol)
   Genes: BPNJPA_06410

35. 2,3-Dihydroxy-3-methylbutanoate hydro-lyase, EC 4.2.1.9
   2,3-Dihydroxy-isovalerate -> H2O + 3-Methyl-2-oxobutanoate  (cytosol)
   Genes: BPNJPA_06200 or BPNJPA_09130

36. (R)-2,3-Dihydroxy-3-methylbutanoate hydro-lyase, EC 4.2.1.9
   (2R)-2,3-dihydroxy-3-methylbutanoate -> H2O + 3-Methyl-2-oxobutanoate  (cytosol)
   Genes: BPNJPA_06200 or BPNJPA_09130

Genes: BPNJPA_04755, BPNJPA_09125, BPNJPA_00800, BPNJPA_00280, BPNJPA_09320, BPNJPA_12300, BPNJPA_06200, BPNJPA_09130, BPNJPA_01710, BPNJPA_07535, BPNJPA_09015, BPNJPA_12475, BPNJPA_06410

Subsystem: pyruvate fermentation to isobutanol (engineered)